RA11 (SystemsBioinformatics/pub-data): anaerobic energy metabolism (invertebrates, mitochondrial)
Organism: Pseudomonas putida KT2440
4 reactions and 8 genes.

- CoA + NAD+ + pyruvate => acetyl-CoA + CO2 + NADH in the system. pyruvate dehydrogenase, encoded by PP_0339 or PP_4187.
- acetate + succinyl-CoA <=> acetyl-CoA + succinate in the system. succinyl-CoA:acetate CoA-transferase;acetyl:succinate CoA-transferase;succinyl-CoA:CoA transferase (EC 2.8.3.18), encoded by PP_0154.
- ATP + CoA + succinate <=> ADP + phosphate + succinyl-CoA in the system. succinyl-CoA synthetase;succinyl-CoA synthetase (ADP-forming);succinyl-CoA ligase;succinate-CoA ligase;Succinyl-CoA ligase (EC 6.2.1.5), encoded by PP_4185 or PP_4186.
- (S)-malate <=> fumarate + H2O in the system. fumarase;fumarase B;fumarate hydratase;fumarase C;;fumarase A (EC 4.2.1.2), encoded by PP_0897 or PP_0944 or PP_1755.